Path2Models BMID000000142476: Cysteine and methionine metabolism
Organism: Myxococcus stipitatus (strain DSM 14675 / JCM 12634 / Mx s8)
29 reactions and 34 genes.
The model assigns no subsystems; reactions are grouped by the KEGG pathway of their KEGG reaction, so a group may be only a fragment of its pathway. Arrows are two-way because the pipeline did not curate directions.

reaction | equation | compartment | EC | gene rule | PMID
L-serine hydro-lyase (adding homocysteine; L-cystathionine-forming) | H2O + L-cystathionine dizwitterion <=> homocysteine zwitterion + L-serine | intracellular | 4.2.1.22 | MYSTI_02338 | -
5-Methyltetrahydrofolate:L-homocysteine S-methyltransferase | L-methionine zwitterion + (6S)-5,6,7,8-tetrahydrofolate <=> homocysteine zwitterion + 5-methyltetrahydrofolate(2-) | intracellular | 2.1.1.13, 2.1.1.14 | MYSTI_02259 | -
L-cystathionine L-homocysteine-lyase (deaminating; pyruvate-forming) | H2O + L-cystathionine dizwitterion <=> homocysteine zwitterion + NH4(+) + pyruvate | intracellular | 4.4.1.8 | MYSTI_01020 | -
S-Adenosyl-L-homocysteine hydrolase | S-adenosyl-L-homocysteine + H2O <=> homocysteine zwitterion + adenosine | intracellular | 3.3.1.1 | MYSTI_04974 | -
S-Adenosyl-L-methionine:L-homocysteine S-methyltransferase | H(+) + S-adenosyl-L-homocysteine + L-methionine zwitterion <=> homocysteine zwitterion + S-adenosyl-L-methionine | intracellular | 2.1.1.-, 2.1.1.10 | MYSTI_02259 | -
S-adenosyl-L-methionine carboxy-lyase [(5-deoxy-5-adenosyl)(3-aminopropyl)methylsulfonium-forming] | H(+) + S-adenosyl-L-methionine <=> CO(2) + S-adenosylmethioninaminium | intracellular | 4.1.1.50 | MYSTI_01229 | -
S-adenosylmethioninamine:putrescine 3-aminopropyltransferase | H(+) + spermidine(3+) + 5'-S-methyl-5'-thioadenosine <=> putrescine + S-adenosylmethioninaminium | intracellular | 2.5.1.16 | MYSTI_01233 or MYSTI_06053 | -
S-adenosylmethioninamine:spermidine 3-aminopropyltransferase | H(+) + 5'-S-methyl-5'-thioadenosine + spermine(4+) <=> spermidine(3+) + S-adenosylmethioninaminium | intracellular | 2.5.1.16, 2.5.1.22 | MYSTI_01233 or MYSTI_06053 | -
ATP:L-methionine S-adenosyltransferase | H2O + ATP + L-methionine zwitterion <=> diphosphate(3-) + S-adenosyl-L-methionine + phosphate | intracellular | 2.5.1.6 | MYSTI_07130 | -
S-Adenosyl-L-methionine:DNA (cytosine-5-)-methyltransferase | H(+) + a DNA 5-methylcytosine + S-adenosyl-L-homocysteine <=> DNA-Cytosines + S-adenosyl-L-methionine | intracellular | 2.1.1.37 | MYSTI_01971 or MYSTI_04133 or MYSTI_04338 or MYSTI_05949 | -
Trimethylaminoacetate:L-homosysteine S-methyltransferase | homocysteine zwitterion + betaine <=> N,N-dimethylglycine zwitterion + L-methionine zwitterion | intracellular | 2.1.1.5 | MYSTI_02259 | -
5-Methyltetrahydropteroyltri-L-glutamate:L-homocysteine S-methyltransferase | homocysteine zwitterion + 5-methyltetrahydropteroyltri-L-glutamate(4-) <=> tetrahydropteroyltri-L-glutamate(4-) + L-methionine zwitterion | intracellular | 2.1.1.14 | MYSTI_02259 | -
L-Cystine L-Cysteine-lyase (deaminating) | H2O + L-cystine zwitterion <=> NH4(+) + pyruvate + 3-disulfanyl-L-alanine zwitterion | intracellular | 4.4.1.1, 4.4.1.8 | MYSTI_01020 | -
L-Cysteine hydrogen-sulfide-lyase (deaminating; pyruvate-forming) | H2O + L-cysteine zwitterion <=> H(+) + NH4(+) + pyruvate + hydrogen sulfide | intracellular | 4.1.99.1, 4.4.1.1, 4.4.1.8 | MYSTI_01020 | -
O3-acetyl-L-serine:hydrogen-sulfide 2-amino-2-carboxyethyltransferase | acetate + L-cysteine zwitterion <=> O-acetyl-L-serine zwitterion + hydrogen sulfide | intracellular | 2.5.1.47, 2.5.1.49, 2.5.1.65, 4.2.99.8 | MYSTI_01019 or MYSTI_01045 or MYSTI_01696 or MYSTI_03778 | -
acetyl-CoA:L-serine O-acetyltransferase | CoA + O-acetyl-L-serine zwitterion <=> acetyl-CoA(4-) + L-serine | intracellular | 2.3.1.30 | MYSTI_01697 or MYSTI_04683 or MYSTI_08085 | -
Acetyl-CoA:L-homoserine O-acetyltransferase | CoA + O-acetyl-L-homoserine zwitterion <=> acetyl-CoA(4-) + L-homoserine zwitterion | intracellular | 2.3.1.31 | MYSTI_03794 or MYSTI_06517 | -
L-Homoserine:NAD+ oxidoreductase | H(+) + NADH(2-) + L-aspartate 4-semialdehyde <=> L-homoserine zwitterion + NAD(+) | intracellular | 1.1.1.3 | MYSTI_01022 or MYSTI_02625 | -
L-homoserine:NADP+ oxidoreductase | H(+) + L-aspartate 4-semialdehyde + NADPH <=> L-homoserine zwitterion + NADP(+) | intracellular | 1.1.1.3 | MYSTI_01022 or MYSTI_02625 | -
L-Aspartate-4-semialdehyde:NADP+ oxidoreductase (phosphorylating) | H(+) + 4-phosphonato-L-aspartic acid(2-) + NADPH <=> L-aspartate 4-semialdehyde + NADP(+) + phosphate | intracellular | 1.2.1.11 | MYSTI_02951 or MYSTI_03512 | -
L-Serine hydro-lyase | 2-aminoacrylic acid + H2O <=> L-serine | intracellular | 4.3.1.17 | MYSTI_06758 | -
ATP:L-aspartate 4-phosphotransferase | ATP + L-aspartate(1-) <=> 4-phosphonato-L-aspartic acid(2-) + ADP | intracellular | 2.7.2.4 | MYSTI_01022 or MYSTI_02625 or MYSTI_04507 or MYSTI_05360 | -
5-Methylthio-5-deoxy-D-ribose-1-phosphate ketol-isomerase | S-methyl-5-thio-alpha-D-ribose 1-phosphate(2-) <=> S-methyl-5-thio-D-ribulose 1-phosphate(2-) | intracellular | 5.3.1.23 | MYSTI_07008 | -
S-methyl-5'-thioadenosine:phosphate S-methyl-5-thio-alpha-D-ribosyl-transferase | adenine + S-methyl-5-thio-alpha-D-ribose 1-phosphate(2-) <=> 5'-S-methyl-5'-thioadenosine + phosphate | intracellular | 2.4.2.28 | MYSTI_06556 or MYSTI_07009 | -
L-cysteate:2-oxoglutarate aminotransferase | 2-oxoglutarate + L-cysteate(1-) <=> 3-sulfonatopyruvate(2-) + L-glutamate | intracellular | 2.6.1.1 | MYSTI_00520 or MYSTI_04546 | -
3-sulfino-L-alanine:2-oxoglutarate aminotransferase | 2-oxoglutarate + 3-sulfino-L-alanine <=> 3-sulfinyl-pyruvate + L-glutamate | intracellular | 2.6.1.-, 2.6.1.1 | MYSTI_00520 or MYSTI_04546 | -
L-Cysteine:2-oxoglutarate aminotransferase | 2-oxoglutarate + L-cysteine zwitterion <=> 3-mercaptopyruvate + L-glutamate | intracellular | 2.6.1.1, 2.6.1.3 | MYSTI_00520 or MYSTI_04546 | -
L-cysteine:2-oxoglutarate aminotransferase | 2-oxoglutarate + L-cysteine zwitterion <=> 3-mercaptopyruvate + glutamate(1-) | intracellular | 2.6.1.1 | MYSTI_00520 or MYSTI_04546 | -
3-Sulfino-L-alanine 4-carboxy-lyase | H(+) + 3-sulfino-L-alanine <=> L-alanine zwitterion + sulfur dioxide | intracellular | 4.1.1.12 | MYSTI_04286 | -